KBase model GCF_000015045.1, a genome-scale metabolic model of Pelobacter propionicus DSM 2379: subsystems with one or two reactions
The model file names no subsystems; reactions are grouped by the subsystem or pathway that their identifiers have in BiGG, VMH, KEGG or MetaCyc, so a group may be only a fragment of its pathway.

Biosynthesis of siderophore group nonribosomal peptides
- H2O + Isochorismate → Pyruvate + 2,3-Dihydroxy-2,3-dihydrobenzoate in the cytosol. Isochorismate pyruvate-hydrolase (EC 3.3.2.1), encoded by PPRO_RS14530 and PPRO_RS09290.

Cysteine Metabolism
- H2O + ATP + GTP + Sulfate ⇌ Phosphate + PPi + GDP + H+ + APS in the cytosol. Sulfate adenyltransferase, encoded by PPRO_RS00310 and PPRO_RS00315.
- H2S2O3 + O-Acetyl-L-serine + trdrd → Acetate + H+ + Sulfite + L-Cysteine + trdox in the cytosol. O3-acetyl-L-serine:thiosulfate 2-amino-2-carboxyethyltransferase (reducing, L-cysteine-forming) (EC 2.5.1.47, 2.5.1.49), encoded by PPRO_RS16725 and PPRO_RS09125.

Alternate Carbon Metabolism
- H2O + LACT ⇌ D-Glucose + Galactose in the cytosol. Lactose galactohydrolase (EC 3.2.1.108, 3.2.1.23), encoded by PPRO_RS07145.
- Maltose + Maltohexaose ⇌ D-Glucose + Maltoheptaose in the cytosol. Amylomaltase (maltohexaose) (EC 2.4.1.25), encoded by PPRO_RS08665 and PPRO_RS16255.

superpathway of (Kdo)2-lipid A biosynthesis
- D-Arabinose5-phosphate ⇌ D-Ribulose5-phosphate in the cytosol. D-arabinose-5-phosphate aldose-ketose-isomerase (EC 5.3.1.13), encoded by PPRO_RS04735.

(aminomethyl)phosphonate degradation
- H2O + PPi → 2 Phosphate + H+ in the cytosol. diphosphate phosphohydrolase (EC 3.6.1.1), encoded by PPRO_RS03690.

Lipid A-core biosynthesis (E. coli K-12)
- 3 H+ + kdo2-lipid a + ADP-L-glycero-D-manno-heptose ⇌ ADP + heptosyl-kdo2-lipidA in the cytosol. heptosyltransferase I (LPS core synthesis) (EC 2.4.-.-), encoded by PPRO_RS15050.
- ADP-L-glycero-D-manno-heptose + heptosyl-kdo2-lipidA ⇌ ADP + heptosyl-heptosyl-kdo2-lipidA in the cytosol. heptosyltransferase II (LPS core synthesis) (EC 2.-.-.-), encoded by PPRO_RS10425.

Taurine and hypotaurine metabolism
- ATP + Acetate ⇌ ADP + Acetylphosphate in the cytosol. ATP:acetate phosphotransferase (EC 2.7.2.1, 2.7.2.15), encoded by PPRO_RS02955 and PPRO_RS11060.
- Phosphate + Acetyl-CoA ⇌ CoA + Acetylphosphate in the cytosol. acetyl-CoA:phosphate acetyltransferase (EC 2.3.1.8), encoded by PPRO_RS06390.

Transport, Vacuolar
- H2O [cytosol] → H2O [extracellular space]. H2Ot5, no gene assigned.

Inositol phosphate metabolism
- H2O + Inositol 1-phosphate → Phosphate + L-Inositol in the cytosol. 1D-myo-Inositol 1-phosphate phosphohydrolase (EC 3.1.3.25), encoded by PPRO_RS00085.
- H2O + Inositol 4-phosphate → Phosphate + L-Inositol in the cytosol. 1D-myo-Inositol 4-phosphate phosphohydrolase (EC 3.1.3.25), encoded by PPRO_RS00085.

Purine and Pyrimidine Biosynthesis
- S-Dihydroorotate + Menaquinone 8 → Orotate + Menaquinol 8 in the cytosol. dihydroorotic acid (menaquinone-8) (EC 1.3.3.1), encoded by PPRO_RS12960 and PPRO_RS12965.

Methane metabolism
- H2O + D-fructose-1,6-bisphosphate → Phosphate + D-fructose-6-phosphate in the cytosol. D-Fructose-1,6-bisphosphate 1-phosphohydrolase (EC 3.1.3.11), encoded by PPRO_RS08845.
- D-fructose-1,6-bisphosphate ⇌ Glycerone-phosphate + Glyceraldehyde3-phosphate in the cytosol. D-fructose-1,6-bisphosphate D-glyceraldehyde-3-phosphate-lyase (glycerone-phosphate-forming) (EC 4.1.2.13), encoded by PPRO_RS09220.

Teichoic acid biosynthesis
- Isopentenyldiphosphate + all-trans-Hexaprenyl diphosphate → PPi + H+ + all-trans-Heptaprenyl diphosphate in the cytosol. trans-hexaprenyltranstransferase (EC 2.5.1.-, 2.5.1.30), encoded by PPRO_RS09960.

superpathway of phospholipid biosynthesis I (bacteria)
- Glycerol-3-phosphate + strcoa → CoA + 1-octadecanoyl-sn-glycerol 3-phosphate in the cytosol. acyl-CoA:sn-glycerol-3-phosphate 1-O-acyltransferase (EC 2.3.1.15), encoded by PPRO_RS13025 and PPRO_RS08680.

Carbon fixation in photosynthetic organisms
- Sedoheptulose 1,7-bisphosphate ⇌ Glycerone-phosphate + D-Erythrose4-phosphate in the cytosol. Sedoheptulose 1,7-bisphosphate D-glyceraldehyde-3-phosphate-lyase (EC 4.1.2.-, 4.1.2.13), encoded by PPRO_RS09220.
- D-fructose-6-phosphate + Glyceraldehyde3-phosphate ⇌ D-Xylulose5-phosphate + D-Erythrose4-phosphate in the cytosol. D-Fructose 6-phosphate:D-glyceraldehyde-3-phosphate glycolaldehyde transferase (EC 2.2.1.1), encoded by PPRO_RS12835.

Peptidoglycan Metabolism
- ATP + NH3 + Undecaprenyl-diphospho-N-acetylmuramoyl-(N-acetylglucosamine)-L-alanyl-D-glutamyl-L-lysyl-D-alanyl-D-alanine → ADP + Phosphate + H+ + Undecaprenyl-diphospho-N-acetylmuramoyl-(N-acetylglucosamine)-L-alanyl-D-glutaminyl-L-lysyl-D-alanyl-D-alanine in the cytosol. Undecaprenyl-diphospho-N-acetylmuramoyl-(N-acetylglucosamine)- (EC 6.3.1.2), encoded by PPRO_RS08360.

Aminobenzoate degradation
- H2O + Benzamide → NH3 + Benzoate in the cytosol. Acylamide aminohydrolase (EC 3.5.1.4), encoded by PPRO_RS16570 and PPRO_RS03605.
- H2O + 4-Nitrophenyl phosphate → Phosphate + PNP in the cytosol. 4-Nitrophenyl phosphate phosphohydrolase (EC 3.1.3.1, 3.1.3.2, 3.1.3.41), encoded by PPRO_RS06845.

Pentose and glucuronate interconversions
- UTP + Glucose-1-phosphate ⇌ PPi + UDP-glucose in the cytosol. UTP:alpha-D-glucose-1-phosphate uridylyltransferase (EC 2.7.7.9), encoded by PPRO_RS02350.

Butanoate metabolism
- NAD + BDOH ⇌ NADH + H+ + ACTN in the cytosol. (R,R)-Butane-2,3-diol:NAD+ oxidoreductase (EC 1.1.1.4), encoded by PPRO_RS05095.
- ATP + CoA + Acetoacetate → PPi + AMP + H+ + Acetoacetyl-CoA in the cytosol. Acetoacetate:CoA ligase (AMP-forming) (EC 6.2.1.16), encoded by PPRO_RS17335 and PPRO_RS02310 and PPRO_RS14230.

Lipoic acid metabolism
- ATP + Lipoate ⇌ PPi + Lipoyl-AMP in the cytosol. ATP:lipoate adenylyltransferase (EC 2.7.7.63), encoded by PPRO_RS11100.

superpathway of chorismate metabolism
- H2O + GTP → Formate + H+ + 7,8-Dihydroneopterin 3'-triphosphate in the cytosol. GTP 7,8-8,9-dihydrolase (EC 3.5.4.16), encoded by PPRO_RS16310.
- 1-4-Dihydroxy-2-naphthoate + Farnesylfarnesylgeraniol → CO2 + PPi + 2-Demethylmenaquinol 8 in the cytosol. 1,4-dihydroxy-2-naphthoate octaprenyltransferase (EC 2.5.1.74), no gene assigned.

Galactose metabolism
- UDP-glucose ⇌ UDP-galactose in the cytosol. UDPglucose 4-epimerase (EC 5.1.3.2), encoded by PPRO_RS14755 and PPRO_RS16665.
- UTP + D-Galactose 1-phosphate ⇌ PPi + UDP-galactose in the cytosol. UTP:alpha-D-galactose-1-phosphate uridylyltransferase (EC 2.7.7.10), encoded by PPRO_RS00130.

Citric Acid Cycle
- Fumarate + Menaquinol 8 ⇌ Succinate + Menaquinone 8 in the cytosol. fumarate reductase (EC 1.3.99.1), encoded by PPRO_RS12270 or (PPRO_RS12270 and PPRO_RS12265).
- Fumarate + 2-Demethylmenaquinol 8 ⇌ Succinate + 2-Demethylmenaquinone 8 in the cytosol. fumarate reductase (EC 1.3.99.1), encoded by PPRO_RS12270 or (PPRO_RS12270 and PPRO_RS12265).

Oxidoreduction of electron transfer metabolites
- NADH [cytosol] + 4.5 H+ [cytosol] + Ubiquinone-8 [cytosol] ⇌ NAD [cytosol] + 3.5 H+ [extracellular space] + Ubiquinol-8 [cytosol]. NADH dehydrogenase (ubiquinone-8 & 3.5 protons) (EC 1.6.5.3), encoded by PPRO_RS09790 or (PPRO_RS17525 and PPRO_RS02900) or (PPRO_RS08100 and PPRO_RS03100 and PPRO_RS08145 and PPRO_RS19770 and PPRO_RS03115 and PPRO_RS15870 and PPRO_RS03095 and PPRO_RS08130 and PPRO_RS02895 and PPRO_RS15855 and PPRO_RS15835 and PPRO_RS15885 and PPRO_RS08110 and PPRO_RS08135 and PPRO_RS02850 and PPRO_RS08105 and PPRO_RS15890 and PPRO_RS08120 and PPRO_RS08090 and PPRO_RS08115 and PPRO_RS15850 and PPRO_RS03125 and PPRO_RS03060 and PPRO_RS03085 and PPRO_RS17575 and PPRO_RS15860 and PPRO_RS03080 and PPRO_RS03090 and PPRO_RS03075 and PPRO_RS15875 and PPRO_RS13830 and PPRO_RS02890 and PPRO_RS03110 and PPRO_RS08095 and PPRO_RS02880 and PPRO_RS19275 and PPRO_RS08085 and PPRO_RS17530 and PPRO_RS13790 and PPRO_RS03070 and PPRO_RS03120 and PPRO_RS08140 and PPRO_RS03065 and PPRO_RS15825 and PPRO_RS15880 and PPRO_RS15840 and PPRO_RS19270 and PPRO_RS15830 and PPRO_RS15865 and PPRO_RS08080 and PPRO_RS19450 and PPRO_RS17545).

rubber biosynthesis
- Isopentenyldiphosphate + Farnesyldiphosphate → PPi + H+ + trans,trans,cis-Geranylgeranyl diphosphate in the cytosol. Farnesyl diphosphate:Isopentenyl diphosphate farnesyl cistransferase (EC 2.5.1.-), encoded by PPRO_RS10160.

Glutathione metabolism
- H2O + Cys-Gly ⇌ Glycine + L-Cysteine in the cytosol. L-cysteinylglycine dipeptidase (EC 3.4.11.1, 3.4.11.2, 3.4.11.23), encoded by PPRO_RS03435 or PPRO_RS10045.
- L-Glutamate + Cys-Gly → H2O + GSH in the cytosol. glutathione gamma-glutamylaminopeptidase (EC 2.3.2.2, 3.4.19.13), no gene assigned.

heterolactic fermentation
- NAD + 6-Phospho-D-gluconate ⇌ NADH + CO2 + D-Ribulose5-phosphate in the cytosol. rxn11040 (EC 1.1.1.343, 1.1.1.44), encoded by PPRO_RS11160.

ATP biosynthesis
- ADP [cytosol] + Phosphate [cytosol] + 4 H+ [extracellular space] ⇌ H2O [cytosol] + ATP [cytosol] + 3 H+ [cytosol]. F(1)-ATPase (EC 3.6.3.14, 7.1.2.2), encoded by PPRO_RS07485 and PPRO_RS02930 and PPRO_RS07495 and PPRO_RS02935 and PPRO_RS07490 and PPRO_RS02940 and PPRO_RS02945 and PPRO_RS07500 and PPRO_RS02950 and PPRO_RS07480.

adenosylcobalamin biosynthesis II (aerobic)
- S-Adenosyl-L-methionine + UroporphyrinogenIII ⇌ S-Adenosyl-homocysteine + H+ + Precorrin 1 in the cytosol. S-adenosyl-L-methionine:uroporphyrinogen-III C-methyltransferase (EC 2.1.1.107), encoded by PPRO_RS16800.
- S-Adenosyl-L-methionine + Precorrin 1 ⇌ S-Adenosyl-homocysteine + Precorrin 2 in the cytosol. S-adenosyl-L-methionine:precorrin-1 C-methyltransferase (EC 2.1.1.107), encoded by PPRO_RS16800.

D-Alanine metabolism
- L-Alanine ⇌ D-Alanine in the cytosol. alanine racemase (EC 5.1.1.1), encoded by PPRO_RS12805.
- ATP + 2 D-Alanine → ADP + Phosphate + H+ + Ala-Ala in the cytosol. D-AlanineD-Alanine ligase (ADP-forming) (EC 6.3.2.4), no gene assigned.

acetoin degradation
- NAD + CoA + ACTN ⇌ NADH + Acetyl-CoA + H+ + Acetaldehyde in the cytosol. acetyl-CoA:acetoin O-acetyltransferase (EC 2.3.1.190), encoded by PPRO_RS05025 and PPRO_RS05035 and PPRO_RS05010 and PPRO_RS05005 and PPRO_RS05020.

ophiobolin F biosynthesis
- Isopentenyldiphosphate + Geranylgeranyl diphosphate → PPi + H+ + pendp in the cytosol. geranylgeranyl-diphosphate:isopentenyl-diphosphate transtransferase (EC 2.5.1.81), encoded by PPRO_RS09960.

aerobic respiration I (cytochrome c)
- Succinate + Ubiquinone-8 ⇌ Fumarate + Ubiquinol-8 in the cytosol. fumarate reductase complex (i.e. FRD, involved in anaerobic respiration, repressed in aerobic respiration) (EC 1.3.5.1, 1.3.99.1), encoded by PPRO_RS12270 or (PPRO_RS12270 and PPRO_RS12265).

Quinone Biosynthesis
- Isopentenyldiphosphate + pendp → PPi + H+ + all-trans-Hexaprenyl diphosphate in the cytosol. PPTT (EC 2.5.1.-, 2.5.1.33), encoded by PPRO_RS09960.

Selenocompound metabolism
- H2O + ATP + Selenide ⇌ Phosphate + AMP + 2 H+ + Selenophosphate in the cytosol. ATP:selenide, water phosphotransferase (EC 2.7.9.3), encoded by PPRO_RS08515.

Tryptophan metabolism
- H+ + Indolepyruvate → CO2 + Indoleacetaldehyde in the cytosol. 3-(indol-3-yl)pyruvate carboxy-lyase [(2-indol-3-yl)acetaldehyde-forming] (EC 4.1.1.43, 4.1.1.74), encoded by PPRO_RS07825.
- H2O + Indole-3-acetamide → NH3 + Indoleacetate in the cytosol. Indole-3-acetamide amidohydrolase (EC 3.5.1.4), encoded by PPRO_RS16570 and PPRO_RS03605.

long-chain fatty acid activation
- ATP + CoA + ocdca → PPi + AMP + H+ + strcoa in the cytosol. acyl-coenzyme A ligase (EC 6.2.1.3), encoded by PPRO_RS17335 and PPRO_RS02310 and PPRO_RS14230.
- ATP + CoA + Myristic acid → PPi + AMP + H+ + Myristoyl-CoA in the cytosol. acyl-coenzyme A ligase (EC 6.2.1.3), encoded by PPRO_RS14230 and PPRO_RS02310 and PPRO_RS17335.

Methionine and cysteine metabolism
- Succinate + H+ + Cystathionine ⇌ L-Cysteine + O-Succinyl-L-homoserine in the cytosol. O-Succinyl-L-homoserine succinate-lyase (adding cysteine) (EC 2.5.1.48), encoded by PPRO_RS09115.

Central Metabolism
- CO2 + H+ + Succinyl-CoA + Reducedferredoxin ⇌ CoA + 2-Oxoglutarate + Oxidizedferredoxin in the cytosol. 2-oxoglutarate synthase (rev) (EC 1.2.7.3), encoded by (PPRO_RS11520 and PPRO_RS02695) or PPRO_RS11510 or (PPRO_RS02690 and PPRO_RS11515) or PPRO_RS11525.

Carbon fixation pathways in prokaryotes
- Fumarate + FADH2 → FAD + Succinate + H+ in the cytosol. Succinate:(acceptor) oxidoreductase (EC 1.3.99.1), encoded by PPRO_RS12270 and PPRO_RS12265.

Glycerolipid metabolism
- NAD + Glycerol ⇌ NADH + H+ + D-Glyceraldehyde in the cytosol. Glycerol:NAD+ oxidoreductase (EC 1.1.1.-, 1.1.1.1, 1.1.1.21), encoded by PPRO_RS03705 and PPRO_RS02710 and PPRO_RS09930 and PPRO_RS09545 and PPRO_RS04350.

Styrene degradation
- H2O + Acrylamide → NH3 + Acrylate in the cytosol. AMID5 (EC 3.5.1.4), encoded by PPRO_RS16570 and PPRO_RS03605.

trehalose biosynthesis I
- UDP-glucose + D-glucose-6-phosphate ⇌ UDP + Trehalose 6-phosphate in the cytosol. UDPglucose:D-glucose-6-phosphate 1-alpha-D-glucosyltransferase (EC 2.4.1.15), encoded by PPRO_RS16290.

superpathway of histidine, purine, and pyrimidine biosynthesis
- S-Dihydroorotate + Ubiquinone-8 → Orotate + Ubiquinol-8 in the cytosol. (S)-dihydroorotate:quinone oxidoreductase (EC 1.3.3.1, 1.3.5.2), encoded by PPRO_RS12960 and PPRO_RS12965.

Fatty Acid Degradation
- (S)-3-Hydroxybutyryl-CoA ⇌ H2O + Crotonyl-CoA in the cytosol. (S)-3-Hydroxybutanoyl-CoA hydro-lyase (EC 4.2.1.-, 4.2.1.17, 4.2.1.55), encoded by PPRO_RS00475.

Transport, Outer Membrane Porin
- K+ [extracellular space] ⇌ K+ [cytosol]. Potassium uptake (EC 1.A.1.-.-), encoded by PPRO_RS05620.

pyruvate fermentation to ethanol II
- Pyruvate + H+ ⇌ CO2 + Acetaldehyde in the cytosol. pyruvate carboxy-lyase (acetaldehyde-forming) (EC 4.1.1.1), encoded by PPRO_RS07825.

superpathway of purine nucleotides de novo biosynthesis II
- ATP + Formate + GAR → ADP + Phosphate + H+ + N-Formyl-GAR in the cytosol. glycinamide ribonucleotide transformylase (EC 2.1.2.-), encoded by PPRO_RS06915.

Benzoate degradation
- H2O + 3-oxoadipate-enol-lactone → H+ + 3-Oxoadipate in the cytosol. 4-Carboxymethylbut-3-en-4-olide enol-lactonohydrolase (EC 3.1.1.24), encoded by PPRO_RS05065.

pentose phosphate pathway (oxidative branch) I
- NADP + D-glucose-6-phosphate ⇌ NADPH + H+ + 6-phospho-D-glucono-1-5-lactone in the cytosol. D-glucose-6-phosphate:NADP+ 1-oxidoreductase (EC 1.1.1.363, 1.1.1.49), encoded by PPRO_RS11165.

Fatty acid activation
- ATP + CoA + octadecenoate → PPi + AMP + Octadecenoyl-CoA in the cytosol. fatty-acid--CoA ligase (octadecenoate), encoded by PPRO_RS14230 and PPRO_RS02310 and PPRO_RS17335.

Lipids
- 12 NADPH + Acetyl-CoA + 17 H+ + 6 Malonyl-CoA → 5 H2O + 12 NADP + 7 CoA + 6 CO2 + Myristic acid in the cytosol. b-ketoacyl synthetase (n-C14:0), no gene assigned.

Valine, leucine, and isoleucine metabolism
- NAD + 2-Isopropylmalate → NADH + CO2 + 4MOP in the cytosol. 3-isopropylmalate dehydrogenase, no gene assigned.

L-leucine degradation I
- NAD + CoA + 4MOP → NADH + CO2 + Isovaleryl-CoA in the cytosol. 4-methyl-2-oxopentanoate:NAD+ oxidoreductase (CoA-mehtylpropanoylating) (EC 1.2.1.25), no gene assigned.

L-lysine biosynthesis I
- Pyruvate + L-Aspartate4-semialdehyde → 2 H2O + H+ + Dihydrodipicolinate in the cytosol. L-Aspartate-4-semialdehyde hydro-lyase (adding pyruvate and cyclizing) (EC 4.2.1.52), no gene assigned.

Nucleotide Metabolism
- AMP + Triphosphate → ADP + PPi in the cytosol. adenylate kinase (Inorganic triphosphate), no gene assigned.

Fatty acid synthesis
- 16 NADPH + 15 H+ + Acetoacetyl-ACP + 7 Malonyl-acyl-carrierprotein- → 8 H2O + 16 NADP + 7 CO2 + 7 ACP + Octadecanoyl-ACP in the cytosol. Fatty acid biosynthesis (n-C18:0), no gene assigned.

L-isoleucine degradation I
- NAD + CoA + 3MOP → NADH + CO2 + 2-Methylbutyryl-CoA in the cytosol. (S)-3-methyl-2-oxopentanoate:NAD+ 2-oxidoreductase (CoA-methylbutanoylating) (EC 1.2.1.-, 1.2.1.25), no gene assigned.